Path2Models BMID000000140620: Cyanoamino acid metabolism
Organism: Komagataella pastoris (strain GS115 / ATCC 20864)
12 reactions and 9 genes.
The model assigns no subsystems; reactions are grouped by the KEGG pathway of their KEGG reaction, so a group may be only a fragment of its pathway. Arrows are two-way because the pipeline did not curate directions.

1. 5,10-Methylenetetrahydrofolate:glycine hydroxymethyltransferase, EC 2.1.2.1
   (6R)-5,10-methylenetetrahydrofolate + H2O + glycine <=> L-serine + (6S)-5,6,7,8-tetrahydrofolate  (intracellular)
   Genes: PAS_chr4_0415 or PAS_chr4_0587 or PAS_chr2_2_0492
   KEGG R00945

2. alpha-Aminopropiononitrile aminohydrolase, EC 3.5.5.1
   H(+) + 2 H2O + alpha-aminopropionitrile <=> NH4(+) + alanine  (intracellular)
   Genes: PAS_chr2_1_0037
   KEGG R03542

3. L-Asparagine amidohydrolase, EC 3.5.1.1, 3.5.1.38, 3.5.5.4
   NH4(+) + L-aspartate(1-) <=> L-asparagine zwitterion + H2O  (intracellular)
   Genes: PAS_chr2_2_0481 or PAS_chr3_0591 or PAS_chr3_0675
   KEGG R00485

4. L-aspartate:ammonia ligase (AMP-forming), EC 6.3.1.1, 6.3.5.4
   H(+) + diphosphate(3-) + AMP + L-asparagine zwitterion <=> NH4(+) + ATP + L-aspartate(1-)  (intracellular)
   Genes: PAS_chr2_2_0481 or PAS_chr3_0591 or PAS_chr3_0675
   KEGG R00483

5. gamma-Amino-gamma-cyanobutanoate aminohydrolase, EC 3.5.5.1
   2 H2O + gamma-Amino-gamma-cyanobutanoate <=> NH4(+) + glutamate(1-)  (intracellular)
   Genes: PAS_chr2_1_0037
   KEGG R01887

6. (5-Glutamyl)-peptide:amino-acid 5-glutamyltransferase, EC 2.3.2.2
   H2O + gamma-Glutamyl-beta-cyanoalanine <=> H(+) + 3-cyano-L-alaninate + L-glutamate  (intracellular)
   Genes: PAS_chr3_0561
   KEGG R03970

7. gamma-Glutamyl-beta-aminopropiononitrile amidohydrolase, EC 2.3.2.2
   H2O + gamma-glutamyl-beta-aminopropiononitrile <=> β-aminopropionitrile + L-glutamate  (intracellular)
   Genes: PAS_chr3_0561
   KEGG R03971

8. RXN-5341.c, EC 3.2.1.21
   H2O + linamarin <=> beta-D-glucose + 2-hydroxy-2-methylpropanenitrile  (intracellular)
   Genes: PAS_chr4_0013
   KEGG R10040

9. RXN-9674.c, EC 3.2.1.21
   beta-D-glucose + (2R)-2-hydroxy-2-methylbutanenitrile <=> lotaustralin + H2O  (intracellular)
   Genes: PAS_chr4_0013
   KEGG R10039

10. RXN-9588.c, EC 3.2.1.-, 3.2.1.21
   H2O + dhurrin <=> beta-D-glucose + (S)-4-hydroxymandelonitrile  (intracellular)
   Genes: PAS_chr4_0013
   KEGG R10035

11. amygdalin beta-glucosidase, EC 3.2.1.117, 3.2.1.21
   H2O + (R)-amygdalin <=> (R)-prunasin + D-glucopyranose  (intracellular)
   Genes: PAS_chr4_0013
   KEGG R02985

12. (R)-Prunasin beta-D-glucohydrolase, EC 3.2.1.118, 3.2.1.21
   H2O + (R)-prunasin <=> mandelonitrile + D-glucopyranose  (intracellular)
   Genes: PAS_chr4_0013
   KEGG R02558

Genes: PAS_chr2_2_0481, PAS_chr3_0591, PAS_chr3_0675, PAS_chr4_0415, PAS_chr4_0587, PAS_chr2_2_0492, PAS_chr2_1_0037, PAS_chr3_0561, PAS_chr4_0013